One subsystem of SRR9222194.asm1 (Gibbons-Lab/2021_microbiome_course_data), a genome-scale metabolic model of an organism or community that the file does not name: 11 reactions and 7 genes.
The model file names no subsystems; reactions are grouped by the subsystem or pathway that their identifiers have in BiGG, VMH, KEGG or MetaCyc, so a group may be only a fragment of its pathway.

reaction | equation | compartment | EC | gene rule | PMID
Beta-glucosidase | Cellobiose + H2O ⇌ 2 D-Glucose | cytosol | 3.2.1.21, 3.2.1.74 | k141_681_371 or k141_822_215 | -
Maltose 6  phosphate glucosidase | H2O + Maltose 6'-phosphate ⇌ D-Glucose 6-phosphate + D-Glucose | cytosol | 3.2.1.122 | - | -
Beta-glucoside kinase | ATP + Cellobiose + H2O → ADP + D-Glucose 6-phosphate + D-Glucose + H+ | cytosol | - | k141_810_141 | -
RXN-12960 | ATP + Maltose ⇌ ADP + H+ + Alpha-maltose 1-phosphate | cytosol | - | k141_403_48 | -
Maltosyltransferase  4 units specific | 2 Alpha-maltose 1-phosphate → Glycogen 4 units linear glucan + 2 Phosphate | cytosol | - | - | -
1 4 alpha glucan branching enzyme  glyg4n   bglyg4n | Glycogen 4 units linear glucan → Branching glycogen 4 units | cytosol | - | - | -
Glycogen debranching enzyme  bglyg4n   glyg4n | Branching glycogen 4 units → Glycogen 4 units linear glucan | cytosol | - | k141_650_123 | -
Isoamylase | Branching glycogen 4 units + H2O → Maltotetraose | cytosol | - | k141_650_123 | -
Alpha glucosidase | H2O + Maltose → 2 D-Glucose | cytosol | 3.2.1.20 | k141_403_48 | -
MNXR86162 | Maltose + Phosphate → H2O + Maltose 6'-phosphate | cytosol | - | k141_169_4 | -
PGMT_2 | Beta D Glucose 1 phosphate → D-Glucose 6-phosphate | cytosol | - | k141_392_101 | -

Subsystem: Starch and sucrose metabolism